One subsystem of AGORA2 Helicobacter pylori GAM96Ai, a genome-scale metabolic model of Helicobacter pylori GAM96Ai, version 2.01: 10 reactions and 13 genes.
Reactions are grouped by the subsystem they have in other AGORA2 strains.

reaction | equation | compartment | EC | gene rule | PMID
Fructose-2, 6-Bisphosphate 2-Phosphatase | beta-D-fructofuranose 2,6-bisphosphate(4-) + H2O => D-Fructose 6-phosphate + phosphate | cytoplasm | 3.1.3.46 | WP_001970495.1 | -
Mannose-6-Phosphate Isomerase | D-Mannose 6-phosphate <=> D-Fructose 6-phosphate | cytoplasm | 5.3.1.8 | HMPREF1430_RS04405 | -
Mannose-1-Phosphate Guanylyltransferase (GDP) | GDP + H+ + D-Mannose 1-phosphate => GDP-alpha-D-mannose(2-) + phosphate | cytoplasm | 2.7.7.22 | HMPREF1430_RS04405 or HMPREF1430_RS04405 | -
GDP-D-Mannose Dehydratase | GDP-alpha-D-mannose(2-) => GDP-4-dehydro-6-deoxy-alpha-D-mannose(2-) + H2O | cytoplasm | 4.2.1.47 | HMPREF1430_RS04400 or WP_001969616.1 | -
GDP-L-Fucose Synthase | GDP-4-dehydro-6-deoxy-alpha-D-mannose(2-) + H+ + NADPH => GDP-L-fucose(2-) + NADP+ | cytoplasm | 1.1.1.271 | HMPREF1430_RS04395 | -
Phosphomannomutase | D-Mannose 1-phosphate <=> D-Mannose 6-phosphate | cytoplasm | 5.4.2.8 | HMPREF1430_RS06695 | -
salicylaldehyde:NAD+ oxidoreductase | H2O + NAD+ + Salicylaldehyde <=> 2 H+ + NADH + Salicylic acid, o-Hydroxybenzoic acid | cytoplasm | - | WP_001968500.1 or HMPREF1430_RS01000 | -
xylose isomerase | D-glucose <=> D-Fructose | cytoplasm | 5.3.1.5 | WP_001968257.1 or HMPREF1430_RS00115 | -
Ketohexokinase | ATP + D-Fructose => ADP + D-Fructose 1-phosphate + H+ | cytoplasm | 2.7.1.3 | WP_044231474.1 or WP_001968527.1 | -
D-Fructose 1-Phosphate D-Glyceraldehyde-3-Phosphate-Lyase | D-Fructose 1-phosphate <=> Dihydroxyacetone phosphate + D-Glyceraldehyde | cytoplasm | 4.1.2.13 | HMPREF1430_RS07280 | -

Genes: HMPREF1430_RS07280, WP_001970495.1, HMPREF1430_RS04395, HMPREF1430_RS04400, WP_001969616.1, WP_044231474.1, WP_001968527.1, HMPREF1430_RS04405, HMPREF1430_RS06695, WP_001968500.1, HMPREF1430_RS01000, WP_001968257.1, HMPREF1430_RS00115

Subsystem: Fructose and mannose metabolism